# Two-component system - Myroides sp. JBRI-B21084
KEGG pathway mcla02020
Organism: Myroides sp. JBRI-B21084 (Prokaryotes > Bacteria > Bacteroidota > Myroides)
Derived from the reference map by orthology, which does not show that the pathway is active here.
Class: Environmental Information Processing > Signal transduction

Two-component signal transduction systems enable bacteria to sense, respond, and adapt to changes in their environment or in their intracellular state. Each two-component system consists of a sensor protein-histidine kinase (HK) and a response regulator (RR). In the prototypical two-component pathway, the sensor HK phosphorylates its own conserved His residue in response to a signal(s) in the environment. Subsequently, the phosphoryl group of HK is transferred onto a specific Asp residue on the RR. The activated RR can then effect changes in cellular physiology, often by regulating gene expression. Two-component pathways thus often enable cells to sense and respond to stimuli by inducing changes in transcription.

## Interactions and regulation (reference wiring, genes placed by orthology)
- Key: -> activation, -| inhibition, => induced expression, =| repressed expression, --- binding, -+- dissociation, ..> indirect effect, -/- lost interaction, ... state change.
- Orthophosphate is linked to P3875_03165 [phoR]/P3875_07395 [phoR] (relation type not given)
- P3875_03165 [phoR]/P3875_07395 [phoR] -> P3875_03160 [phoB1] (phosphorylation)
- P3875_03160 [phoB1] => P3875_07810 [ALP]
- Potassium cation -> P3875_00595 [kdpD]

## Genes
- P3875_03165: ATP-binding protein [K07636; EC 2.7.13.3]
- P3875_07395: HAMP domain-containing sensor histidine kinase [K07636; EC 2.7.13.3]
- P3875_03160: response regulator transcription factor [K07658]
- P3875_07810: alkaline phosphatase [K01077; EC 3.1.3.1]
- P3875_08960: phosphate ABC transporter substrate-binding protein [K02040]
- P3875_00595: sensor protein KdpD [K07646; EC 2.7.13.3]
- kdpA (P3875_00615): potassium-transporting ATPase subunit KdpA [K01546]
- kdpB (P3875_00610): potassium-transporting ATPase subunit KdpB [K01547; EC 7.2.2.6]
- P3875_00605: K(+)-transporting ATPase subunit
